Lactobacillus crispatus strain UMNLC1 (Tjmoutinho/Lactobacillus): Thiamine metabolism
Organism: Lactobacillus crispatus
6 reactions and 6 genes.
The model file names no subsystems; reactions are grouped by the subsystem or pathway that their identifiers have in BiGG, VMH, KEGG or MetaCyc, so a group may be only a fragment of its pathway.

reaction | equation | compartment | EC | gene rule | PMID
rxn00440_c: ATP:thiamine diphosphotransferase | ATP + Thiamin ⇌ AMP + TPP + H+ | cytosol | 2.7.6.2 | 47770__SBML_DOTCSBML_DOT__peg_._1512 | -
rxn00438_c: ATP:thiamin-phosphate phosphotransferase | ATP + H+ + Thiamine phosphate ⇌ ADP + TPP | cytosol | 2.7.4.16 | 47770__SBML_DOTCSBML_DOT__peg_._470 | -
rxn01537_c: Thiamin hydrolase | H2O + Thiamin → H+ + Toxopyrimidine + 4-Methyl-5--2-hydroxyethyl-thiazole | cytosol | 3.5.99.2 | 47770__SBML_DOTCSBML_DOT__peg_._2166 | -
rxn02484_c: ATP:4-amino-5-hydroxymethyl-2-methylpyrimidine 5-phosphotransferase | ATP + Toxopyrimidine ⇌ ADP + H+ + 4-Amino-5-phosphomethyl-2-methylpyrimidine | cytosol | 2.7.1.49 | 47770__SBML_DOTCSBML_DOT__peg_._2027 | -
rxn03108_c: ATP:4-amino-2-methyl-5-phosphomethylpyrimidine phosphotransferase | ATP + H+ + 4-Amino-5-phosphomethyl-2-methylpyrimidine ⇌ ADP + 4-Amino-2-methyl-5-diphosphomethylpyrimidine | cytosol | 2.7.4.7 | 47770__SBML_DOTCSBML_DOT__peg_._2027 | -
rxn03909_c: 1-Deoxy-D-xylulose-5-phosphate pyruvate-lyase (carboxylating) | Pyruvate + H+ + Glyceraldehyde3-phosphate → CO2 + 1-deoxy-D-xylulose5-phosphate | cytosol | 2.2.1.7 | 47770__SBML_DOTCSBML_DOT__peg_._1024 or 47770__SBML_DOTCSBML_DOT__peg_._740 | -